# Cardiolipin Biosynthesis CL(14:0/a-15:0/i-21:0/22:0) (SMP0202697, PW204390)

Organism: Homo sapiens
Category: Metabolite Pathway / Metabolic

## Description
Cardiolipin (CL) is an important component of the inner mitochondrial membrane where it constitutes about 20% of the total lipid composition. It is essential for the optimal function of numerous enzymes that are involved in mitochondrial energy metabolism (Wikipedia). Cardiolipin biosynthesis occurs mainly in the mitochondria, but there also exists an alternative synthesis route for CDP-diacylglycerol that takes place in the endoplasmic reticulum. This second route may supplement this pathway. All membrane-localized enzymes are coloured dark green in the image. First, dihydroxyacetone phosphate (or glycerone phosphate) from glycolysis is used by the cytosolic enzyme glycerol-3-phosphate dehydrogenase [NAD(+)] to synthesize sn-glycerol 3-phosphate. Second, the mitochondrial outer membrane enzyme glycerol-3-phosphate acyltransferase esterifies an acyl-group to the sn-1 position of sn-glycerol 3-phosphate to form 1-acyl-sn-glycerol 3-phosphate (lysophosphatidic acid or LPA). Third, the enzyme 1-acyl-sn-glycerol-3-phosphate acyltransferase converts LPA into phosphatidic acid (PA or 1,2-diacyl-sn-glycerol 3-phosphate) by esterifying an acyl-group to the sn-2 position of the glycerol backbone. PA is then transferred to the inner mitochondrial membrane to continue cardiolipin synthesis. Fourth, magnesium-dependent phosphatidate cytidylyltransferase catalyzes the conversion of PA into CDP-diacylglycerol. Fifth, CDP-diacylglycerol--glycerol-3-phosphate 3-phosphatidyltransferase synthesizes phosphatidylglycerophosphate (PGP). Sixth, phosphatidylglycerophosphatase and protein-tyrosine phosphatase dephosphorylates PGP to form phosphatidylglycerol (PG). Last, cardiolipin synthase catalyzes the synthesis of cardiolipin by transferring a phosphatidyl group from a second CDP-diacylglycerol to PG. It requires a divalent metal cation cofactor.

## References
PMID 16678169, PMID 21173190, PMID 22409430, PMID 16460752, PMID 24549054, PMID 7772607, PMID 14702039, PMID 17974005